One subsystem of PlantCoreMetabolism v2.0.0 (cropsinsilico/tissue-specific-FBA-models), a genome-scale metabolic model of an organism or community that the file does not name: 4 reactions.

- GLC-1-P ⇌ GLC-6-P in the plastid. PHOSPHOGLUCMUT-RXN:|Phosphoglucomutase| (EC 5.4.2.2), no gene assigned.
- GLC-1-P ⇌ GLC-6-P in the cytoplasm. PHOSPHOGLUCMUT-RXN:|Phosphoglucomutase| (EC 5.4.2.2), no gene assigned.
- beta-D-Glucose + 0.35 aATP + 0.65 ATP → 0.5 ADP + 0.85 H+ + 0.5 aADP + GLC-6-P in the cytoplasm. GLUCOKIN-RXN:Glucokinase (EC 2.7.1.2), no gene assigned.
- 0.1 aATP + 0.9 ATP + beta-D-Glucose → GLC-6-P + 0.2 aADP + 0.8 ADP + 0.9 H+ in the plastid. GLUCOKIN-RXN:Glucokinase (EC 2.7.1.2), no gene assigned.

Subsystem: glycogendegradationI